Organism: Mus musculus
Category: Metabolic

Description
A triglyceride (TG, triacylglycerol, TAG, or triacylglyceride) is an ester derived from glycerol and three fatty acids. Triglycerides are the main constituents of body fat in humans and other animals, as well as vegetable fat. They are also present in the blood to enable the bidirectional transference of adipose fat and blood glucose from the liver, and are a major component of human skin oils (Wikipedia). De novo biosynthesis of triglycerides is also known as the phosphatidic acid pathway, and it is mainly associated with the liver and adipose tissue. All membrane-localized enzymes are coloured dark green in the image. First, dihydroxyacetone phosphate (or glycerone phosphate) from glycolysis is used by the cytosolic enzyme glycerol-3-phosphate dehydrogenase [NAD(+)] to synthesize sn-glycerol 3-phosphate. Second, the mitochondrial outer membrane enzyme glycerol-3-phosphate acyltransferase esterifies an acyl-group to the sn-1 position of sn-glycerol 3-phosphate to form 1-acyl-sn-glycerol 3-phosphate (lysophosphatidic acid or LPA). The next three steps are localized to the endoplasmic reticulum membrane. The enzyme 1-acyl-sn-glycerol-3-phosphate acyltransferase converts LPA into phosphatidic acid (1,2-diacyl-sn-glycerol 3-phosphate) by esterifying an acyl-group to the sn-2 position of the glycerol backbone. Next, magnesium-dependent phosphatidate phosphatase catalyzes the conversion of phosphatidic acid into diacylglycerol. Last, the enzyme diacylglycerol O-acyltransferase synthesizes triacylglycerol from diacylglycerol and a fatty acyl-CoA.

Proteins
Diacylglycerol O-acyltransferase 1 (Dgat1, Q9Z2A7); Glycerol-3-phosphate acyltransferase 1, mitochondrial (Gpam, Q61586); Phosphatidate phosphatase LPIN1 (Lpin1, Q91ZP3); 1-acyl-sn-glycerol-3-phosphate acyltransferase beta (Agpat2, Q8K3K7); Glycerol-3-phosphate dehydrogenase [NAD(+)], cytoplasmic (Gpd1, P13707)

Metabolites
Coenzyme A; DG(i-20:0/i-16:0/0:0); Dihydroxyacetone phosphate; Glycerol 3-phosphate; Hydrogen Ion; Isoeicosanoyl-CoA; Isohexadecanoyl-CoA; Isotetracosanoyl-CoA; LPA(i-20:0/0:0); NAD; NADH; PA(i-20:0/i-16:0); Phosphate; TG(i-20:0/i-16:0/i-24:0); Water

Reactions and transport
1. NADH + Dihydroxyacetone phosphate + Hydrogen Ion => NAD + Glycerol 3-phosphate; catalyst: Glycerol-3-phosphate dehydrogenase [NAD(+)], cytoplasmic (Gpd1)
2. Isoeicosanoyl-CoA + Glycerol 3-phosphate => Coenzyme A + LPA(i-20:0/0:0); catalyst: Glycerol-3-phosphate acyltransferase 1, mitochondrial (Gpam)
3. Transport: LPA(i-20:0/0:0) [Mitochondrial Outer Membrane] => LPA(i-20:0/0:0) [Endoplasmic Reticulum Membrane]
4. LPA(i-20:0/0:0) + Isohexadecanoyl-CoA => Coenzyme A + PA(i-20:0/i-16:0); catalyst: 1-acyl-sn-glycerol-3-phosphate acyltransferase beta (Agpat2)
5. Water + PA(i-20:0/i-16:0) => DG(i-20:0/i-16:0/0:0) + Phosphate; catalyst: Phosphatidate phosphatase LPIN1 (Lpin1)
6. Isotetracosanoyl-CoA + DG(i-20:0/i-16:0/0:0) => Coenzyme A + TG(i-20:0/i-16:0/i-24:0); catalyst: Diacylglycerol O-acyltransferase 1 (Dgat1)

Linked pathways
Glycolysis via Dihydroxyacetone phosphate

Pathway: De Novo Triacylglycerol Biosynthesis TG(i-20:0/i-16:0/i-24:0) (SMP0103925, PW104965)